One subsystem of wt-chem (babakml/FBA_perturbation), a genome-scale metabolic model of an organism or community that the file does not name: 48 reactions and 29 genes.
The model file names no subsystems; reactions are grouped by the subsystem or pathway that their identifiers have in BiGG, VMH, KEGG or MetaCyc, so a group may be only a fragment of its pathway.

1. 3',5'-cyclic-nucleotide phosphodiesterase, EC 3.1.4.17
   H2O + CAMP → H+ + AMP  (cytosol)
   Genes: EF0063

2. 3',5'-cyclic-nucleotide phosphodiesterase, EC 3.1.4.17
   H2O + 3',5'-Cyclic GMP → GMP + H+  (cytosol)
   Genes: EF0063

3. guanylate kinase (GMP:ATP), EC 2.7.4.8
   GMP + ATP ⇌ ADP + GDP  (cytosol)
   Genes: EF2595 or EF3127

4. nucleoside-diphosphate kinase (ATP:UDP), EC 2.7.4.6
   UDP + ATP ⇌ UTP + ADP  (cytosol)
   Genes: EF1036

5. ribonucleoside-triphosphate reductase (UTP), EC 1.17.4.2
   UTP + Reduced thioredoxin → H2O + Oxidized thioredoxin + DUTP  (cytosol)
   Genes: EF2755 or EF2754 or EF1491 or EF0472

6. nucleoside-diphosphate kinase (ATP:dUDP), EC 2.7.4.6
   DUDP + ATP ⇌ ADP + DUTP  (cytosol)
   Genes: EF1036

7. dUTP diphosphatase, EC 3.6.1.23
   H2O + DUTP → DUMP + Diphosphate + H+  (cytosol)
   Genes: EF0039

8. thymidylate synthase, EC 2.1.1.45
   DUMP + 5,10-Methylenetetrahydrofolate → DTMP + 7,8-Dihydrofolate  (cytosol)
   Genes: EF1576

9. dTMP kinase, EC 2.7.4.9
   ATP + DTMP ⇌ ADP + DTDP  (cytosol)
   Genes: EF2764

10. nucleoside-diphosphate kinase (ATP:dTDP), EC 2.7.4.6
   DTDP + ATP ⇌ ADP + DTTP  (cytosol)
   Genes: EF1036

11. nucleoside-diphosphate kinase (ATP:GDP), EC 2.7.4.6
   ATP + GDP ⇌ ADP + GTP  (cytosol)
   Genes: EF1036

12. ribonucleoside-triphosphate reductase (GTP), EC 1.17.4.2
   Reduced thioredoxin + GTP → H2O + Oxidized thioredoxin + DGTP  (cytosol)
   Genes: EF2755 or EF2754 or EF1491 or EF0472

13. nucleoside-diphosphate kinase (ATP:dGDP), EC 2.7.4.6
   ATP + DGDP ⇌ ADP + DGTP  (cytosol)
   Genes: EF1036

14. ribonucleoside-triphosphate reductase (ATP), EC 1.17.4.2
   Reduced thioredoxin + ATP → H2O + Oxidized thioredoxin + DATP  (cytosol)
   Genes: EF2755 or EF2754 or EF1491 or EF0472

15. nucleoside-diphosphate kinase (ATP:dADP), EC 2.7.4.6
   ATP + DADP ⇌ ADP + DATP  (cytosol)
   Genes: EF1036

16. cytidine kinase (ATP), EC 2.7.1.48
   ATP + Cytidine → ADP + H+ + CMP  (cytosol)
   Genes: EF0825

17. cytidine kinase (GTP), EC 2.7.1.48
   GTP + Cytidine → GDP + H+ + CMP  (cytosol)
   Genes: EF0825

18. purine-nucleoside phosphatase (deoxyuridine), EC 2.4.2.1
   Deoxyuridine + Phosphate ⇌ Uracil + 2-Deoxy-D-ribose 1-phosphate  (cytosol)
   Genes: EF0187

19. purine-nucleoside phosphorylase (Deoxyguanosine), EC 2.4.2.1
   Phosphate + Deoxyguanosine ⇌ Guanine + 2-Deoxy-D-ribose 1-phosphate  (cytosol)
   Genes: EF0186 or EF0187

20. purine-nucleoside phosphorylase (Deoxyadenosine), EC 2.4.2.1
   Phosphate + Deoxyadenosine ⇌ Adenine + 2-Deoxy-D-ribose 1-phosphate  (cytosol)
   Genes: EF0186 or EF0187

21. purine-nucleoside phosphorylase (Deoxyinosine), EC 2.4.2.1
   Deoxyinosine + Phosphate ⇌ Hypoxanthine + 2-Deoxy-D-ribose 1-phosphate  (cytosol)
   Genes: EF0186 or EF0187

22. purine-nucleoside phosphorylase (Inosine), EC 2.4.2.1
   Phosphate + Inosine ⇌ Hypoxanthine + Alpha-D-Ribose 1-phosphate  (cytosol)
   Genes: EF0186 or EF0187

23. hypoxanthine phosphoribosyltransferase (Hypoxanthine), EC 2.4.2.8
   5-Phospho-alpha-D-ribose 1-diphosphate + Hypoxanthine → Diphosphate + IMP  (cytosol)
   Genes: EF0264

24. purine-nucleoside phosphorylase (Adenosine), EC 2.4.2.1
   Phosphate + Adenosine ⇌ Alpha-D-Ribose 1-phosphate + Adenine  (cytosol)
   Genes: EF0186 or EF0187

25. adenine deaminase, EC 3.5.4.2
   H2O + Adenine + H+ → Ammonium + Hypoxanthine  (cytosol)
   Genes: EF1222

26. adenine phosphoribosyltransferase, EC 2.4.2.7
   5-Phospho-alpha-D-ribose 1-diphosphate + Adenine → Diphosphate + AMP  (cytosol)
   Genes: EF1687

27. purine-nucleoside phosphorylase (Xanthosine), EC 2.4.2.1
   Phosphate + Xanthosine ⇌ Xanthine + Alpha-D-Ribose 1-phosphate  (cytosol)
   Genes: EF0186 or EF0187

28. purine-nucleoside phosphorylase (Guanosine), EC 2.4.2.1
   Phosphate + Guanosine ⇌ Guanine + Alpha-D-Ribose 1-phosphate  (cytosol)
   Genes: EF0186 or EF0187

29. guanine phosphoribosyltransferase, EC 2.4.2.8
   Guanine + 5-Phospho-alpha-D-ribose 1-diphosphate → Diphosphate + GMP  (cytosol)
   Genes: EF0264

30. xanthine phosphoribosyltransferase, EC 2.4.2.22
   5-Phospho-alpha-D-ribose 1-diphosphate + Xanthine → Diphosphate + Xanthosine 5'-phosphate  (cytosol)
   Genes: EF2365

31. uracil phosphoribosyltransferase, EC 2.4.2.9
   5-Phospho-alpha-D-ribose 1-diphosphate + Uracil → Diphosphate + UMP  (cytosol)
   Genes: EF1721 or EF2549

32. deoxyuridine kinase (ATP:Deoxyuridine), EC 2.7.1.21
   Deoxyuridine + ATP → DUMP + H+ + ADP  (cytosol)
   Genes: EF2555

33. ADPribose diphosphatase, EC 3.6.1.13
   H2O + ADPribose → Alpha-D-Ribose 5-phosphate + 2 H+ + AMP  (cytosol)
   Genes: EF2696

34. thymidine kinase (ATP:thymidine), EC 2.7.1.21
   Thymidine + ATP → ADP + H+ + DTMP  (cytosol)
   Genes: EF2555

35. ribonucleoside-diphosphate reductase (UDP), EC 1.17.4.1
   UDP + Reduced thioredoxin → H2O + Oxidized thioredoxin + DUDP  (cytosol)
   Genes: EF0473 and EF0470 and EF0471

36. ribonucleoside-diphosphate reductase (GDP), EC 1.17.4.1
   Reduced thioredoxin + GDP → H2O + Oxidized thioredoxin + DGDP  (cytosol)
   Genes: EF0473 and EF0470 and EF0471

37. cytidylate kinase (CMP), EC 2.7.4.14
   ATP + CMP ⇌ ADP + CDP  (cytosol)
   Genes: EF1547

38. nucleoside-diphosphate kinase (ATP:CDP), EC 2.7.4.6
   CDP + ATP ⇌ ADP + CTP  (cytosol)
   Genes: EF1036

39. ribonucleoside-triphosphate reductase (CTP), EC 1.17.4.2
   CTP + Reduced thioredoxin → H2O + DCTP + Oxidized thioredoxin  (cytosol)
   Genes: EF2755 or EF2754 or EF1491 or EF0472

40. nucleoside-diphosphate kinase (ATP:dCDP), EC 2.7.4.6
   DCDP + ATP ⇌ ADP + DCTP  (cytosol)
   Genes: EF1036

41. ribonucleoside-diphosphate reductase (CDP), EC 1.17.4.1
   CDP + Reduced thioredoxin → H2O + DCDP + Oxidized thioredoxin  (cytosol)
   Genes: EF0473 and EF0470 and EF0471

42. cytidylate kinase (dCMP), EC 2.7.4.14
   ATP + DCMP ⇌ ADP + DCDP  (cytosol)
   Genes: EF1547

43. uridine kinase (GTP:Uridine), EC 2.7.1.48
   Uridine + GTP → H+ + UMP + GDP  (cytosol)
   Genes: EF0825

44. uridine kinase (ATP:Uridine), EC 2.7.1.48
   Uridine + ATP → ADP + UMP + H+  (cytosol)
   Genes: EF0825

45. adenylate kinase, EC 2.7.4.3
   ATP + AMP ⇌ 2 ADP  (cytosol)
   Genes: EF0228

46. ribonucleoside-diphosphate reductase (ADP), EC 1.17.4.1
   Reduced thioredoxin + ADP → H2O + Oxidized thioredoxin + DADP  (cytosol)
   Genes: EF0473 and EF0470 and EF0471

47. Adenosine deaminase, EC 3.5.4.4
   H2O + H+ + Adenosine → Inosine + Ammonium  (cytosol)
   Genes: EF0171

48. Cytosine deaminase, EC 3.5.4.1
   H2O + Cytosine + H+ → Uracil + Ammonium  (cytosol)
   Genes: EF0390

Subsystem: Nucleotide Salvage Pathway